Metabolic pathways - Marinobacter sp. JH2 (part 8 of 8)
KEGG pathway marj01100
Organism: Marinobacter sp. JH2 (Prokaryotes > Bacteria > other Gammaproteobacteria > Marinobacter)
Derived from the reference map by orthology, which does not show that the pathway is active here.

Further reactions
* CDP-diacylglycerol <=> Phosphatidylglycerophosphate. CDP-diacylglycerol + sn-Glycerol 3-phosphate <=> CMP + Phosphatidylglycerophosphate (R01801, EC 2.7.8.5). Catalysed by CDP-diacylglycerol---glycerol-3-phosphate 3-phosphatidyltransferase: pgsA (MARI_09420).
* Phosphatidylglycerophosphate <=> Phosphatidylglycerol. Phosphatidylglycerophosphate + H2O <=> Phosphatidylglycerol + Orthophosphate (R02029, EC 3.1.3.27). Catalysed by phosphatidylglycerophosphatase A: pgpA (MARI_22100).
* CDP-diacylglycerol + Phosphatidylglycerol <=> Cardiolipin. Phosphatidylglycerol + CDP-diacylglycerol <=> Cardiolipin + CMP (R02030, EC 2.7.8.41). Catalysed by cardiolipin synthase (CMP-forming): MARI_07330.
* Cardiolipin <=> Phosphatidylglycerol. 2 Phosphatidylglycerol <=> Cardiolipin + Glycerol (R07390, EC 2.7.8.-). Catalysed by cardiolipin synthase A/B: clsA (MARI_24350).
* Cardiolipin <=> Phosphatidylglycerol. Phosphatidylglycerol + Phosphatidylethanolamine <=> Cardiolipin + Ethanolamine (R11062, EC 2.7.8.-). Catalysed by cardiolipin synthase C: clsC (MARI_18190).
* D-Glucose 6-phosphate <=> D-Fructose 6-phosphate (R00771, EC 5.3.1.9). Catalysed by glucose-6-phosphate isomerase: pgi.
* Glutathione <=> Cys-Gly. Glutathione + H2O <=> Cys-Gly + L-Glutamate (R00494, EC 3.4.19.13). Catalysed by gamma-glutamyltranspeptidase / glutathione hydrolase: ggt (MARI_07840).
* Cys-Gly <=> Glycine + L-Cysteine. Cys-Gly + H2O <=> L-Cysteine + Glycine (R00899, EC 3.4.11.1, 3.4.11.2). Catalysed by leucyl aminopeptidase: pepA (MARI_07460); aminopeptidase N: pepN (MARI_17490).
* Glutathione <=> (5-L-Glutamyl)-L-amino acid. Glutathione + L-Amino acid <=> Cys-Gly + (5-L-Glutamyl)-L-amino acid (R01262, EC 2.3.2.2). Catalysed by gamma-glutamyltranspeptidase / glutathione hydrolase: ggt.
* Glutathione <=> R-S-Glutathione. RX + Glutathione <=> Halide + R-S-Glutathione (R03522, EC 2.5.1.18). Catalysed by glutathione S-transferase: MARI_01930, MARI_28480, MARI_31070, MARI_31090.
* R-S-Glutathione <=> R-S-Cysteinylglycine. R-S-Glutathione + H2O <=> R-S-Cysteinylglycine + L-Glutamate (R03916, EC 2.3.2.2). Catalysed by gamma-glutamyltranspeptidase / glutathione hydrolase: ggt.
* R-S-Cysteinylglycine <=> S-Substituted L-cysteine. R-S-Cysteinylglycine + H2O <=> S-Substituted L-cysteine + Glycine (R04951, EC 3.4.11.1, 3.4.11.2). Catalysed by leucyl aminopeptidase: pepA; aminopeptidase N: pepN.
* Glutathione disulfide <=> Glutathione. 2 Glutathione + NADP+ <=> Glutathione disulfide + NADPH + H+ (R00115, EC 1.8.1.7). Catalysed by glutathione reductase (NADPH): garB (MARI_10470).
* Glutathione <=> 5-Oxoproline + Cys-Gly. Glutathione <=> Cys-Gly + 5-Oxoproline (R11861, EC 4.3.2.7). Catalysed by glutathione-specific gamma-glutamylcyclotransferase: MARI_28630.
* Glutathione disulfide <=> Glutathione. Hydrogen peroxide + 2 Glutathione <=> Glutathione disulfide + 2 H2O (R00274, EC 1.11.1.9). Catalysed by glutathione peroxidase: gpx1 (MARI_14600).
* Nitroalkane <=> Nitrite. Ethylnitronate + Oxygen + Reduced FMN <=> Acetaldehyde + Nitrite + FMN + H2O (R00025, EC 1.13.12.16). Catalysed by nitronate monooxygenase: MARI_28490.
* Peptide <=> L-Proline. Peptide + H2O <=> L-Proline + Peptide (R00135, EC 3.4.11.5). Catalysed by proline iminopeptidase: pip (MARI_22810).
* (R)-Malate <=> Pyruvate. (R)-Malate + NAD+ <=> Pyruvate + CO2 + NADH + H+ (R00215, EC 1.1.1.83). Catalysed by tartrate dehydrogenase/decarboxylase / D-malate dehydrogenase: ttuC (MARI_19520).
* 4-Hydroxy-2-oxoglutarate <=> Glyoxylate. 4-Hydroxy-2-oxoglutarate <=> Pyruvate + Glyoxylate (R00470, EC 4.1.3.42). Catalysed by 2-dehydro-3-deoxyphosphogluconate aldolase / (4S)-4-hydroxy-2-oxoglutarate aldolase: eda.
* L-Asparagine <=> L-Aspartate. L-Asparagine + H2O <=> L-Aspartate + Ammonia (R00485, EC 3.5.1.1). Catalysed by L-asparaginase: ansA (MARI_06000).
* Formamide <=> Ammonia. Formamide + H2O <=> Formate + Ammonia (R00524, EC 3.5.1.49). Catalysed by formamidase: fmdA (MARI_18970).
* L-Asparagine <=> L-Aspartate. ATP + L-Aspartate + L-Glutamine + H2O <=> AMP + Diphosphate + L-Asparagine + L-Glutamate (R00578, EC 6.3.5.4). Catalysed by asparagine synthase (glutamine-hydrolysing): asnB (MARI_13030).
* ITP <=> IMP. ITP + H2O <=> IMP + Diphosphate (R00720, EC 3.6.1.66). Catalysed by XTP/dITP diphosphohydrolase: rdgB; nucleoside triphosphate diphosphatase: mazG.
* ITP <=> IDP. ATP + IDP <=> ADP + ITP (R00722, EC 2.7.4.6). Catalysed by nucleoside-diphosphate kinase: ndk.
* Ethanol <=> Acetaldehyde. Ethanol + NAD+ <=> Acetaldehyde + NADH + H+ (R00754, EC 1.1.1.1). Catalysed by alcohol dehydrogenase: mdh_2; S-(hydroxymethyl)glutathione dehydrogenase / alcohol dehydrogenase: frmA.
* ADP-ribose <=> D-Ribose 5-phosphate. ADP-ribose + H2O <=> AMP + D-Ribose 5-phosphate (R01054, EC 3.6.1.13, 3.6.1.-). Catalysed by ADP-ribose diphosphatase: nudF (MARI_22530).
* Butanal <=> Butanoyl-CoA. Butanal + CoA + NAD+ <=> Butanoyl-CoA + NADH + H+ (R01172, EC 1.2.1.10, 1.2.1.87). Catalysed by acetaldehyde/propanal dehydrogenase: bphJ.
* O-Acetyl-L-homoserine <=> L-Homocysteine. O-Acetyl-L-homoserine + Hydrogen sulfide <=> L-Homocysteine + Acetate (R01287, EC 2.5.1.49). Catalysed by O-acetylhomoserine (thiol)-lyase: mdeA.
* Acyl-[acyl-carrier protein] <=> trans-2,3-Dehydroacyl-[acyl-carrier protein]. Acyl-[acyl-carrier protein] + NADP+ <=> trans-2,3-Dehydroacyl-[acyl-carrier protein] + NADPH + H+ (R01404, EC 1.3.1.10). Catalysed by enoyl-[acyl-carrier protein] reductase I: fabI.
* D-Xylose <=> D-Xylonolactone. D-Xylose + NAD+ <=> D-Xylonolactone + NADH + H+ (R01429, EC 1.1.1.175). Catalysed by D-xylose 1-dehydrogenase: MARI_10710.
* Cob(I)alamin <=> Cobamide coenzyme. ATP + Cob(I)alamin <=> Triphosphate + Cobamide coenzyme (R01492, EC 2.5.1.17). Catalysed by cob(I)alamin adenosyltransferase: cobO_1; cob(I)alamin adenosyltransferase: cobO_2.
* Deoxycytidine <=> dCMP. dCMP + H2O <=> Deoxycytidine + Orthophosphate (R01664, EC 3.1.3.5, 3.1.3.89). Catalysed by 5'/3'-nucleotidase: surE; 5'-deoxynucleotidase: yfbR.
* Pyridoxal <=> Pyridoxamine. Pyridoxamine + H2O + Oxygen <=> Pyridoxal + Ammonia + Hydrogen peroxide (R01710, EC 1.4.3.5). Catalysed by pyridoxamine 5'-phosphate oxidase: pdxH.
* Pyridoxal <=> Pyridoxine. Pyridoxine + Oxygen <=> Pyridoxal + Hydrogen peroxide (R01711, EC 1.4.3.5). Catalysed by pyridoxamine 5'-phosphate oxidase: pdxH.
* (R)-S-Lactoylglutathione <=> (R)-Lactate. (R)-S-Lactoylglutathione + H2O <=> Glutathione + (R)-Lactate (R01736, EC 3.1.2.6). Catalysed by hydroxyacylglutathione hydrolase: gloC (MARI_05950), gloB (MARI_12090).
* O-Acetyl-L-homoserine <=> L-Homoserine. Acetyl-CoA + L-Homoserine <=> CoA + O-Acetyl-L-homoserine (R01776, EC 2.3.1.31). Catalysed by homoserine O-acetyltransferase/O-succinyltransferase: metXS.
* O-Acetyl-L-homoserine <=> L-Homocysteine. O-Acetyl-L-homoserine + Thiosulfate + Thioredoxin + H+ <=> L-Homocysteine + Sulfite + Thioredoxin disulfide + Acetate (R02026). Catalysed by O-acetylhomoserine (thiol)-lyase: mdeA.
* Imidazole-4-acetaldehyde <=> Imidazole-4-acetate. Imidazole-4-acetaldehyde + NAD+ + H2O <=> Imidazole-4-acetate + NADH + H+ (R04065, EC 1.2.1.3). Catalysed by aldehyde dehydrogenase (NAD+): alkH.
* Arachidonate <=> Phosphatidylcholine. Phosphatidylcholine + H2O <=> 1-Acyl-sn-glycero-3-phosphocholine + Arachidonate (R01317, EC 3.1.1.4). Catalysed by phospholipase A1/A2: MARI_24980; TAG lipase / steryl ester hydrolase / phospholipase A2 / LPA acyltransferase: MARI_12610.
* Nicotinamide-beta-riboside <=> Nicotinamide D-ribonucleotide. Nicotinamide D-ribonucleotide + H2O <=> Nicotinamide-beta-riboside + Orthophosphate (R02323, EC 3.1.3.5). Catalysed by 5'/3'-nucleotidase: surE.
* Nicotinamide D-ribonucleotide <=> NAD+. NAD+ + H2O <=> AMP + Nicotinamide D-ribonucleotide (R00103, EC 3.6.1.22, 3.6.1.9). Catalysed by NAD+ diphosphatase: nudC; nucleoside triphosphate diphosphatase: mazG.
* Nicotinamide D-ribonucleotide <=> NAD+. ATP + Nicotinamide D-ribonucleotide <=> Diphosphate + NAD+ (R00137, EC 2.7.7.18). Catalysed by nicotinate-nucleotide adenylyltransferase: nadD.
* Nicotinamide D-ribonucleotide <=> Nicotinate D-ribonucleotide. Nicotinamide D-ribonucleotide + H2O <=> Nicotinate D-ribonucleotide + Ammonia (R02322, EC 3.5.1.42). Catalysed by nicotinamide-nucleotide amidase: pncC (MARI_17660).
* Deoxyuridine <=> dUMP. dUMP + H2O <=> Deoxyuridine + Orthophosphate (R02102, EC 3.1.3.5, 3.1.3.89). Catalysed by 5'/3'-nucleotidase: surE; 5'-deoxynucleotidase: yfbR.
* (R)-S-Lactoylglutathione <=> Methylglyoxal. (R)-S-Lactoylglutathione <=> Glutathione + Methylglyoxal (R02530, EC 4.4.1.5). Catalysed by lactoylglutathione lyase: gloA (MARI_01380), MARI_05040.
* beta-D-Fructose 6-phosphate <=> alpha-D-Glucose 6-phosphate. alpha-D-Glucose 6-phosphate <=> beta-D-Fructose 6-phosphate (R02740, EC 5.3.1.9). Catalysed by glucose-6-phosphate isomerase: pgi.
* 3-Oxoacyl-[acyl-carrier protein] <=> (3R)-3-Hydroxyacyl-[acyl-carrier protein]. (3R)-3-Hydroxyacyl-[acyl-carrier protein] + NADP+ <=> 3-Oxoacyl-[acyl-carrier protein] + NADPH + H+ (R02767, EC 1.1.1.100). Catalysed by 3-oxoacyl-[acyl-carrier protein] reductase: fabG_1, MARI_16800, fabG_2.
* (3R)-3-Hydroxyacyl-[acyl-carrier protein] <=> trans-2,3-Dehydroacyl-[acyl-carrier protein]. (3R)-3-Hydroxyacyl-[acyl-carrier protein] <=> trans-2,3-Dehydroacyl-[acyl-carrier protein] + H2O (R10208, EC 4.2.1.59). Catalysed by 3-hydroxyacyl-[acyl-carrier protein] dehydratase / trans-2-decenoyl-[acyl-carrier protein] isomerase: fabA; 3-hydroxyacyl-[acyl-carrier-protein] dehydratase: fabZ.
* UDP-N-acetylmuramoyl-L-alanine <=> UDP-N-acetylmuramoyl-L-alanyl-D-glutamate. ATP + UDP-N-acetylmuramoyl-L-alanine + D-Glutamate <=> ADP + Orthophosphate + UDP-N-acetylmuramoyl-L-alanyl-D-glutamate (R02783, EC 6.3.2.9). Catalysed by UDP-N-acetylmuramoylalanine--D-glutamate ligase: murD (MARI_21450).
* UDP-N-acetylmuramoyl-L-alanyl-gamma-D-glutamyl-L-lysine <=> UDPMurNAc(oyl-L-Ala-D-gamma-Glu-L-Lys-D-Ala-D-Ala). ATP + UDP-N-acetylmuramoyl-L-alanyl-gamma-D-glutamyl-L-lysine + D-Alanyl-D-alanine <=> ADP + Orthophosphate + UDPMurNAc(oyl-L-Ala-D-gamma-Glu-L-Lys-D-Ala-D-Ala) (R04573, EC 6.3.2.10). Catalysed by UDP-N-acetylmuramoyl-tripeptide--D-alanyl-D-alanine ligase: murF.
* UDPMurNAc(oyl-L-Ala-D-gamma-Glu-L-Lys-D-Ala-D-Ala) <=> MurAc(oyl-L-Ala-D-gamma-Glu-L-Lys-D-Ala-D-Ala)-diphospho-undecaprenol. UDPMurNAc(oyl-L-Ala-D-gamma-Glu-L-Lys-D-Ala-D-Ala) + di-trans,poly-cis-Undecaprenyl phosphate <=> UMP + MurAc(oyl-L-Ala-D-gamma-Glu-L-Lys-D-Ala-D-Ala)-diphospho-undecaprenol (R05629, EC 2.7.8.13). Catalysed by phospho-N-acetylmuramoyl-pentapeptide-transferase: mraY.
* MurAc(oyl-L-Ala-D-gamma-Glu-L-Lys-D-Ala-D-Ala)-diphospho-undecaprenol <=> Undecaprenyl-diphospho-N-acetylmuramoyl-(N-acetylglucosamine)-L-alanyl-gamma-D-glutamyl-L-lysyl-D-alanyl-D-alanine. MurAc(oyl-L-Ala-D-gamma-Glu-L-Lys-D-Ala-D-Ala)-diphospho-undecaprenol + UDP-N-acetyl-alpha-D-glucosamine <=> Undecaprenyl-diphospho-N-acetylmuramoyl-(N-acetylglucosamine)-L-alanyl-gamma-D-glutamyl-L-lysyl-D-alanyl-D-alanine + UDP (R05662, EC 2.4.1.227). Catalysed by UDP-N-acetylglucosamine--N-acetylmuramyl-(pentapeptide) pyrophosphoryl-undecaprenol N-acetylglucosamine transferase: murG.
* XTP <=> Xanthosine 5'-phosphate. XTP + H2O <=> Xanthosine 5'-phosphate + Diphosphate (R02720, EC 3.6.1.66). Catalysed by XTP/dITP diphosphohydrolase: rdgB.
* Pantetheine <=> Pantetheine 4'-phosphate. ATP + Pantetheine <=> ADP + Pantetheine 4'-phosphate (R02971, EC 2.7.1.33). Catalysed by type III pantothenate kinase: coaX.
* UDP-N-acetylmuramoyl-L-alanine <=> UDP-N-acetylmuramate. ATP + UDP-N-acetylmuramate + L-Alanine <=> ADP + Orthophosphate + UDP-N-acetylmuramoyl-L-alanine (R03193, EC 6.3.2.8). Catalysed by UDP-N-acetylmuramate--alanine ligase: murC (MARI_21420).
* 4-Trimethylammoniobutanal <=> 4-Trimethylammoniobutanoate. 4-Trimethylammoniobutanal + NAD+ + H2O <=> 4-Trimethylammoniobutanoate + NADH + H+ (R03283, EC 1.2.1.3). Catalysed by aldehyde dehydrogenase (NAD+): alkH.
* 3'-AMP <=> Adenosine. 3'-AMP + H2O <=> Adenosine + Orthophosphate (R01562, EC 3.1.3.6). Catalysed by 5'/3'-nucleotidase: surE.
* 3'-UMP <=> Uridine. 3'-UMP + H2O <=> Uridine + Orthophosphate (R01877, EC 3.1.3.6). Catalysed by 5'/3'-nucleotidase: surE.
* Carbamate <=> Carbamoyl phosphate. ATP + Carbamate <=> ADP + Carbamoyl phosphate (R01395, EC 2.7.2.2, 6.3.5.5). Catalysed by carbamate kinase: arcC1; carbamoyl-phosphate synthase large subunit: carB; carbamoyl-phosphate synthase small subunit: carA.
* L-Selenocysteine <=> L-Alanine + Hydrogen selenide. L-Selenocysteine + Reduced acceptor <=> Hydrogen selenide + L-Alanine + Acceptor (R03599, EC 4.4.1.16). Catalysed by cysteine desulfurase / selenocysteine lyase: sufS (MARI_00230).
* Hydrogen selenide <=> Selenophosphoric acid. ATP + Hydrogen selenide + H2O <=> AMP + Selenophosphoric acid + Orthophosphate (R03595, EC 2.7.9.3). Catalysed by selenide, water dikinase: selD (MARI_15600).
* Linoleate <=> Phosphatidylcholine. Phosphatidylcholine + H2O <=> 1-Acyl-sn-glycero-3-phosphocholine + Linoleate (R07064, EC 3.1.1.4). Catalysed by phospholipase A1/A2: MARI_24980; TAG lipase / steryl ester hydrolase / phospholipase A2 / LPA acyltransferase: MARI_12610.
* Glutaminyl-tRNA <=> L-Glutamine. ATP + L-Glutamine + tRNA(Gln) <=> AMP + Diphosphate + Glutaminyl-tRNA (R03652, EC 6.1.1.18). Catalysed by glutaminyl-tRNA synthetase: glnS (MARI_15100).
* Phylloquinone <=> Phylloquinol. Phylloquinone + NADH + H+ <=> Phylloquinol + NAD+ (R03816, EC 1.6.5.2). Catalysed by NAD(P)H dehydrogenase (quinone): MARI_06980.
* Glutaminyl-tRNA <=> L-Glutamyl-tRNA(Gln). Glutaminyl-tRNA + L-Glutamate + Orthophosphate + ADP <=> L-Glutamyl-tRNA(Gln) + L-Glutamine + ATP + H2O (R03905, EC 6.3.5.7). Catalysed by aspartyl-tRNA(Asn)/glutamyl-tRNA(Gln) amidotransferase subunit A: gatA (MARI_03750); aspartyl-tRNA(Asn)/glutamyl-tRNA(Gln) amidotransferase subunit B: gatB (MARI_03740); aspartyl-tRNA(Asn)/glutamyl-tRNA(Gln) amidotransferase subunit C: gatC (MARI_03760).
* 3'-CMP <=> Cytidine. 3'-CMP + H2O <=> Cytidine + Orthophosphate (R02370, EC 3.1.3.6). Catalysed by 5'/3'-nucleotidase: surE.
* 2-Hydroxyglutarate <=> 2-Hydroxyglutaryl-CoA. Acetyl-CoA + 2-Hydroxyglutarate <=> Acetate + 2-Hydroxyglutaryl-CoA (R04000, EC 2.8.3.12). Catalysed by glutaconate CoA-transferase, subunit A: catI (MARI_28200); glutaconate CoA-transferase, subunit B: catJ (MARI_28190).
* 3-Hydroxyisovaleryl-CoA <=> 3-Methylcrotonyl-CoA. 3-Hydroxyisovaleryl-CoA <=> 3-Methylcrotonyl-CoA + H2O (R04137, EC 4.2.1.17). Catalysed by 3-hydroxyacyl-CoA dehydrogenase / enoyl-CoA hydratase / 3-hydroxybutyryl-CoA epimerase: fadJ_1; 3-hydroxyacyl-CoA dehydrogenase / enoyl-CoA hydratase / 3-hydroxybutyryl-CoA epimerase / enoyl-CoA isomerase: fadB.
* 2-Aminoethylphosphonate <=> Phosphonoacetaldehyde. 2-Aminoethylphosphonate + Pyruvate <=> Phosphonoacetaldehyde + L-Alanine (R04152, EC 2.6.1.37). Catalysed by 2-aminoethylphosphonate-pyruvate transaminase: phnW (MARI_09740).
* (2S,3S)-3-Hydroxy-2-methylbutanoyl-CoA <=> 2-Methylacetoacetyl-CoA. (2S,3S)-3-Hydroxy-2-methylbutanoyl-CoA + NAD+ <=> 2-Methylacetoacetyl-CoA + NADH + H+ (R04203, EC 1.1.1.35). Catalysed by 3-hydroxyacyl-CoA dehydrogenase / enoyl-CoA hydratase / 3-hydroxybutyryl-CoA epimerase: fadJ_1; 3-hydroxyacyl-CoA dehydrogenase / enoyl-CoA hydratase / 3-hydroxybutyryl-CoA epimerase / enoyl-CoA isomerase: fadB.
* (2S,3S)-3-Hydroxy-2-methylbutanoyl-CoA <=> 2-Methylbut-2-enoyl-CoA. (2S,3S)-3-Hydroxy-2-methylbutanoyl-CoA <=> 2-Methylbut-2-enoyl-CoA + H2O (R04204, EC 4.2.1.17). Catalysed by 3-hydroxyacyl-CoA dehydrogenase / enoyl-CoA hydratase / 3-hydroxybutyryl-CoA epimerase: fadJ_1; 3-hydroxyacyl-CoA dehydrogenase / enoyl-CoA hydratase / 3-hydroxybutyryl-CoA epimerase / enoyl-CoA isomerase: fadB.
* 2-Methylbut-2-enoyl-CoA <=> (S)-2-Methylbutanoyl-CoA. (S)-2-Methylbutanoyl-CoA + Acceptor <=> 2-Methylbut-2-enoyl-CoA + Reduced acceptor (R03172, EC 1.3.8.7). Catalysed by acyl-CoA dehydrogenase: acdA_2, carC, mmgC_2, bbsG, mmgC_5.
* Phenylpropanoate <=> cis-3-(Carboxy-ethyl)-3,5-cyclo-hexadiene-1,2-diol. Phenylpropanoate + Oxygen + NADH + H+ <=> cis-3-(Carboxy-ethyl)-3,5-cyclo-hexadiene-1,2-diol + NAD+ (R06782, EC 1.14.12.19). Catalysed by 3-phenylpropionate/trans-cinnamate dioxygenase ferredoxin reductase component: camA.
* 5-Hydroxyindoleacetaldehyde <=> 5-Hydroxyindoleacetate. 5-Hydroxyindoleacetaldehyde + NAD+ + H2O <=> 5-Hydroxyindoleacetate + H+ + NADH (R04903, EC 1.2.1.3). Catalysed by aldehyde dehydrogenase (NAD+): alkH.
* L-Selenocystathionine <=> Selenohomocysteine. L-Selenocystathionine + H2O <=> Selenohomocysteine + Ammonia + Pyruvate (R04941, EC 4.4.1.13). Catalysed by cysteine-S-conjugate beta-lyase: patB.
* Selenohomocysteine <=> L-Selenomethionine. Selenohomocysteine + 5-Methyltetrahydropteroyltri-L-glutamate <=> L-Selenomethionine + Tetrahydropteroyltri-L-glutamate (R09365, EC 2.1.1.13, 2.1.1.14). Catalysed by 5-methyltetrahydrofolate--homocysteine methyltransferase: metH; 5-methyltetrahydropteroyltriglutamate--homocysteine methyltransferase: metE.
* L-Selenomethionine <=> Selenomethionyl-tRNA(Met). ATP + L-Selenomethionine + tRNA(Met) <=> AMP + Diphosphate + Selenomethionyl-tRNA(Met) (R04773, EC 6.1.1.10). Catalysed by methionyl-tRNA synthetase: metG (MARI_07240).
* Guanosine 3'-phosphate <=> Guanosine. Guanosine 3'-phosphate + H2O <=> Guanosine + Orthophosphate (R02148, EC 3.1.3.6). Catalysed by 5'/3'-nucleotidase: surE.
* Ethanol <=> Acetaldehyde. Ethanol + 2 Ferricytochrome c <=> 2 Ferrocytochrome c + Acetaldehyde + 2 H+ (R05198, EC 1.1.2.8). Catalysed by alcohol dehydrogenase (cytochrome c): qedA (MARI_32520), exaA (MARI_32550).
* trans-3-Chloroacrylic acid <=> trans-3-Chloroallyl aldehyde. trans-3-Chloroallyl aldehyde + H2O <=> trans-3-Chloroacrylic acid + 2 H+ (R05237, EC 1.2.1.3). Catalysed by aldehyde dehydrogenase (NAD+): alkH.
* trans-3-Chloroallyl aldehyde <=> trans-3-Chloro-2-propene-1-ol. trans-3-Chloro-2-propene-1-ol + NAD+ <=> trans-3-Chloroallyl aldehyde + NADH + H+ (R05233, EC 1.1.1.1). Catalysed by alcohol dehydrogenase: mdh_2; S-(hydroxymethyl)glutathione dehydrogenase / alcohol dehydrogenase: frmA.
* trans-3-Chloro-2-propene-1-ol <=> trans-1,3-Dichloropropene. trans-1,3-Dichloropropene + H2O <=> trans-3-Chloro-2-propene-1-ol + Hydrochloric acid (R05367, EC 3.8.1.5). Catalysed by haloalkane dehalogenase: dhmA1 (MARI_21190).
* cis-3-Chloroacrylic acid <=> cis-3-Chloroallyl aldehyde. cis-3-Chloroallyl aldehyde + H2O <=> cis-3-Chloroacrylic acid + 2 H+ (R05238, EC 1.2.1.3). Catalysed by aldehyde dehydrogenase (NAD+): alkH.
* cis-3-Chloroallyl aldehyde <=> cis-3-Chloro-2-propene-1-ol. cis-3-Chloro-2-propene-1-ol + NAD+ <=> cis-3-Chloroallyl aldehyde + NADH + H+ (R05234, EC 1.1.1.1). Catalysed by alcohol dehydrogenase: mdh_2; S-(hydroxymethyl)glutathione dehydrogenase / alcohol dehydrogenase: frmA.
* cis-3-Chloro-2-propene-1-ol <=> cis-1,3-Dichloropropene. cis-1,3-Dichloropropene + H2O <=> cis-3-Chloro-2-propene-1-ol + Hydrochloric acid (R05368, EC 3.8.1.5). Catalysed by haloalkane dehalogenase: dhmA1.
* Chloroacetic acid <=> Chloroacetaldehyde. Chloroacetaldehyde + NAD+ + H2O <=> Chloroacetic acid + NADH + H+ (R05286, EC 1.2.1.3). Catalysed by aldehyde dehydrogenase (NAD+): alkH.
* Chloroacetaldehyde <=> 2-Chloroethanol. 2-Chloroethanol + 2 Ferricytochrome c <=> Chloroacetaldehyde + 2 Ferrocytochrome c + 2 H+ (R05285, EC 1.1.2.8). Catalysed by alcohol dehydrogenase (cytochrome c): qedA, exaA.
* 2-Chloroethanol <=> 1,2-Dichloroethane. 1,2-Dichloroethane + H2O <=> 2-Chloroethanol + Hydrochloric acid (R05284, EC 3.8.1.5). Catalysed by haloalkane dehalogenase: dhmA1.
* Chloroacetic acid <=> Glycolate. Chloroacetic acid + H2O <=> Glycolate + Hydrochloric acid (R05287, EC 3.8.1.2). Catalysed by 2-haloacid dehalogenase: MARI_05750.
* Adipyl-CoA <=> 5-Carboxy-2-pentenoyl-CoA. Adipyl-CoA + FAD <=> 5-Carboxy-2-pentenoyl-CoA + FADH2 (R06943, EC 1.3.99.-). Catalysed by acyl-CoA dehydrogenase: acrC (MARI_28250).
* 4-Chlorocatechol <=> 5-Chloro-2-hydroxymuconic semialdehyde. 4-Chlorocatechol + Oxygen <=> 5-Chloro-2-hydroxymuconic semialdehyde (R05406, EC 1.13.11.2). Catalysed by catechol 2,3-dioxygenase: xylE.
* (R,R)-Tartaric acid <=> 2-Hydroxy-3-oxosuccinate. (R,R)-Tartaric acid + NAD+ <=> 2-Hydroxy-3-oxosuccinate + NADH + H+ (R06180, EC 1.1.1.93). Catalysed by tartrate dehydrogenase/decarboxylase / D-malate dehydrogenase: ttuC.
* 1-(1-Alkenyl)-sn-glycero-3-phosphoethanolamine <=> O-1-Alk-1-enyl-2-acyl-sn-glycero-3-phosphoethanolamine. O-1-Alk-1-enyl-2-acyl-sn-glycero-3-phosphoethanolamine + H2O <=> 1-(1-Alkenyl)-sn-glycero-3-phosphoethanolamine + Carboxylate (R07379, EC 3.1.1.4). Catalysed by phospholipase A1/A2: MARI_24980; TAG lipase / steryl ester hydrolase / phospholipase A2 / LPA acyltransferase: MARI_12610.
* Biotin sulfoxide <=> Biotin. Biotin sulfoxide + NADPH + H+ <=> Biotin + NADP+ + H2O (R10127, EC 1.-.-.-). Catalysed by biotin/methionine sulfoxide reductase: dmsA (MARI_25290).
* L-Allothreonine <=> L-2-Amino-3-oxobutanoic acid. L-Allothreonine + NADP+ <=> L-2-Amino-3-oxobutanoic acid + NADPH + H+ (R10851, EC 1.1.1.381). Catalysed by 3-hydroxy acid dehydrogenase / malonic semialdehyde reductase: ydfG.
* (S)-2-Aminobutanoate <=> 2-Oxobutanoate. (S)-2-Aminobutanoate + 2-Oxoglutarate <=> 2-Oxobutanoate + L-Glutamate (R10991, EC 2.6.1.42). Catalysed by branched-chain amino acid aminotransferase: ilvE.
* (S)-2-Aminobutanoate <=> gamma-L-Glutamyl-L-2-aminobutyrate. ATP + L-Glutamate + (S)-2-Aminobutanoate <=> ADP + Orthophosphate + gamma-L-Glutamyl-L-2-aminobutyrate (R10993, EC 6.3.2.2). Catalysed by glutamate---cysteine ligase: gshA.
* gamma-L-Glutamyl-L-2-aminobutyrate <=> Ophthalmate. ATP + gamma-L-Glutamyl-L-2-aminobutyrate + Glycine <=> ADP + Orthophosphate + Ophthalmate (R10994, EC 6.3.2.3). Catalysed by glutathione synthase: gshB.
* H. pylori KDO2-lipid IVA <=> Stearoyl-KDO2-lipid IVA. Octadecanoyl-[acyl-carrier protein] + H. pylori KDO2-lipid IVA <=> Stearoyl-KDO2-lipid IVA + Acyl-carrier protein (R12193, EC 2.3.1.-). Catalysed by Kdo2-lipid IVA lauroyltransferase/acyltransferase: lpxL_1, lpxL_2.
* Acyl-[acyl-carrier protein] <=> Acyl phosphate. Acyl-[acyl-carrier protein] + Orthophosphate <=> Acyl phosphate + Acyl-carrier protein (R12240, EC 2.3.1.274). Catalysed by phosphate acyltransferase: plsX (MARI_15310).
* Acyl-[acyl-carrier protein] + Malonyl-[acyl-carrier protein] <=> 3-Oxoacyl-[acyl-carrier protein] + CO2 + Acyl-carrier protein (R02768, EC 2.3.1.179, 2.3.1.41). Catalysed by 3-oxoacyl-[acyl-carrier-protein] synthase I: fabB; 3-oxoacyl-[acyl-carrier-protein] synthase II: fabF.
* 1,3,4,6-Tetrachloro-1,4-cyclohexadiene + H2O <=> 2,4,5-Trichloro-2,5-cyclohexadiene-1-ol + Hydrochloric acid (R05369, EC 3.8.1.5). Catalysed by haloalkane dehalogenase: dhmA1.
* 2,4,5-Trichloro-2,5-cyclohexadiene-1-ol + H2O <=> 2,5-Dichloro-2,5-cyclohexadiene-1,4-diol + Hydrochloric acid (R05370, EC 3.8.1.5). Catalysed by haloalkane dehalogenase: dhmA1.

Other genes on the map
* ccoN1 (MARI_14730): Cbb3-type cytochrome c oxidase subunit CcoN1 [K00404; EC 7.1.1.9]
* MARI_14740: hypothetical protein [K00405]
* ccoP2 (MARI_14760): Cbb3-type cytochrome c oxidase subunit CcoP2 [K00406]
* MARI_14750: hypothetical protein [K00407]
* petA (MARI_21610): ubiquinol-cytochrome c reductase iron-sulfur subunit [K00411; EC 7.1.1.8]
* petB (MARI_21600): cytochrome b [K00412]
* petC (MARI_21590): ammonia monooxygenase gamma subunit [K00413]
* MARI_11440: hypothetical protein [K00507; EC 1.14.19.1]
* MARI_29320: hypothetical protein [K00507; EC 1.14.19.1]
* atpB_1 (MARI_26100): ATP synthase subunit a [K02108]
* atpB_2 (MARI_27990): ATP synthase subunit a [K02108]
* atpF_1 (MARI_26120): ATP synthase subunit b [K02109]
* atpF_2 (MARI_28010): ATP synthase subunit b [K02109]
* MARI_26110: hypothetical protein [K02110]
* MARI_28000: hypothetical protein [K02110]
* atpA_1 (MARI_26130): H+-transporting two-sector ATPase subunit alpha [K02111; EC 7.1.2.2, 7.2.2.1]
* atpA_2 (MARI_28030): H+-transporting two-sector ATPase subunit alpha [K02111; EC 7.1.2.2, 7.2.2.1]
* atpD_1 (MARI_26060): H+-transporting two-sector ATPase subunit beta [K02112; EC 7.1.2.2, 7.2.2.1]
* atpD_2 (MARI_28050): H+-transporting two-sector ATPase subunit beta [K02112; EC 7.1.2.2, 7.2.2.1]
* atpH (MARI_28020): ATP synthase subunit delta [K02113]
* MARI_26070: hypothetical protein [K02114]
* atpC (MARI_28060): ATP synthase epsilon chain [K02114]
* atpG_1 (MARI_26140): ATP synthase gamma chain [K02115]
* atpG_2 (MARI_28040): ATP synthase gamma chain [K02115]
* ctaG (MARI_27350): cytochrome c oxidase assembly protein CtaG [K02258]
* ctaD (MARI_27360): cytochrome c oxidase subunit 1 [K02274; EC 7.1.1.9]
* MARI_27370: hypothetical protein [K02275; EC 7.1.1.9]
* ctaE (MARI_27340): cytochrome c oxidase subunit 3 [K02276; EC 7.1.1.9]
* MARI_22680: hypothetical protein [K02847; EC 2.4.99.26]
* ftsI (MARI_21490): peptidoglycan D,D-transpeptidase FtsI [K03587; EC 3.4.16.4]
* mtgA (MARI_01770): biosynthetic peptidoglycan transglycosylase [K03814; EC 2.4.99.28]
* ndh (MARI_26830): NADH dehydrogenase [K03885; EC 1.6.5.9]
* mrcB (MARI_23560): penicillin-binding protein 1B [K05365; EC 2.4.99.28, 3.4.16.4]
* mrcA (MARI_22320): penicillin-binding protein 1A [K05366; EC 2.4.99.28, 3.4.16.4]
* mrdA (MARI_21050): peptidoglycan D,D-transpeptidase MrdA [K05515; EC 3.4.16.4]
* dacA (MARI_21020): D-alanyl-D-alanine carboxypeptidase DacA [K07258; EC 3.4.16.4]
* MARI_19430: hypothetical protein [K07259; EC 3.4.16.4, 3.4.21.-]
* desA3 (MARI_00870): NADPH-dependent stearoyl-CoA 9-desaturase [K22769; EC 1.14.19.-]
* MARI_00880: NADPH oxidoreductase [K22770]
* MARI_31190: hypothetical protein [K24111]
* MARI_00710: hypothetical protein [K24843]
* ycgM (MARI_02900): putative protein YcgM [K29029; EC 5.3.2.2]

Modules complete in this genome
* Valine/isoleucine biosynthesis, pyruvate => valine / 2-oxobutanoate => isoleucine (M00019)
* Serine biosynthesis, glycerate-3P => serine (M00020)
* Cysteine biosynthesis, serine => cysteine (M00021)
* Shikimate pathway, phosphoenolpyruvate + erythrose-4P => chorismate (M00022)
* Tryptophan biosynthesis, chorismate => tryptophan (M00023)
* GABA (gamma-Aminobutyrate) shunt (M00027)
* Tetrahydrofolate biosynthesis, GTP => THF (M00126)
* Histidine biosynthesis, PRPP => histidine (M00026)
* De novo purine biosynthesis, PRPP + glutamine => IMP (M00048)
* Adenine ribonucleotide biosynthesis, IMP => ADP,ATP (M00049)
* Guanine ribonucleotide biosynthesis, IMP => GDP,GTP (M00050)
* Pyrimidine ribonucleotide biosynthesis, UMP => UDP/UTP,CDP/CTP (M00052)
* Cytochrome c oxidase, cbb3-type (M00156)
* Ectoine biosynthesis, aspartate => ectoine (M00033)
* Deoxyribonucleotide biosynthesis, ADP/GDP/CDP/UDP => dATP/dGTP/dCTP/dUTP (M00053)
* Leucine degradation, leucine => acetoacetate + acetyl-CoA (M00036)
* beta-Oxidation, acyl-CoA synthesis (M00086)
* CMP-KDO biosynthesis, ribulose-5P => CMP-KDO (M00063)
* Succinate dehydrogenase, prokaryotes (M00149)
* Citrate cycle, first carbon oxidation, oxaloacetate => 2-oxoglutarate (M00010)
* Citrate cycle, second carbon oxidation, 2-oxoglutarate => oxaloacetate (M00011)
* Glycolysis, core module involving three-carbon compounds (M00002)
* NAD biosynthesis, aspartate => quinolinate => NAD (M00115)
* Ubiquinone biosynthesis, prokaryotes, chorismate (+ polyprenyl-PP) => ubiquinol (M00117)
* Glutathione biosynthesis, glutamate => glutathione (M00118)
* Pentose phosphate pathway, non-oxidative phase, fructose-6P => ribose-5P (M00007)
* Entner-Doudoroff pathway, glucose-6P => glyceraldehyde-3P + pyruvate (M00008)
* Citrate cycle (TCA cycle, Krebs cycle) (M00009)
* Proline biosynthesis, glutamate => proline (M00015)
* Lysine biosynthesis, succinyl-DAP pathway, aspartate => lysine (M00016)
* Threonine biosynthesis, aspartate => homoserine => threonine (M00018)
* Coenzyme A biosynthesis, pantothenate => CoA (M00120)
* Heme biosynthesis, plants and bacteria, glutamate => heme (M00121)
* Cobalamin biosynthesis, cobyrinate a,c-diamide => cobalamin (M00122)
* Biotin biosynthesis, pimeloyl-ACP/CoA => biotin (M00123)
* Pyridoxal phosphate biosynthesis, erythrose-4P => pyridoxal-P (M00124)
* Cytochrome bc1 complex respiratory unit (M00151)
* Cytochrome c oxidase, prokaryotes (M00155)
* Benzene degradation, benzene => catechol (M00548)
* Betaine biosynthesis, choline => betaine (M00555)
* Isoleucine biosynthesis, threonine => 2-oxobutanoate => isoleucine (M00570)
* Pimeloyl-ACP biosynthesis, BioC-BioH pathway, malonyl-ACP => pimeloyl-ACP (M00572)
* Catechol meta-cleavage, catechol => acetyl-CoA / 4-methylcatechol => propanoyl-CoA (M00569)
* F-type ATPase, prokaryotes and chloroplasts (M00157)
* Phosphate acetyltransferase-acetate kinase pathway, acetyl-CoA => acetate (M00579)
* Leucine biosynthesis, 2-oxoisovalerate => 2-oxoisocaproate (M00432)
* Fatty acid biosynthesis, initiation (M00082)
* Fatty acid biosynthesis, elongation (M00083)
* Pyruvate oxidation, pyruvate => acetyl-CoA (M00307)
* beta-Oxidation (M00087)
* Phosphatidylethanolamine (PE) biosynthesis, PA => PS => PE (M00093)
* Arginine biosynthesis, ornithine => arginine (M00844)
* Siroheme biosynthesis, glutamyl-tRNA => siroheme (M00846)
* Arginine succinyltransferase pathway, arginine => glutamate (M00879)
* Lipoic acid biosynthesis, plants and bacteria, octanoyl-ACP => dihydrolipoyl-E2/H (M00881)
* Molybdenum cofactor biosynthesis, GTP => molybdenum cofactor (M00880)
* Pyrimidine deoxyribonucleotide biosynthesis, UDP => dTTP (M00938)
* Proline degradation, proline => glutamate (M00970)
* UDP-GlcNAc biosynthesis, prokaryotes, Fru-6P => UDP-GlcNAc (M00909)
* Ubiquinone biosynthesis, O2-independent, prokaryotes, chorismate (+ polyprenyl-PP) => ubiquinol (M00989)
* UDP-MurNAc biosynthesis, Fru-6P => UDP-MurNAc (M00995)
* UDP-GalNAcA biosynthesis, UDP-GlcNAc => UDP-GalNAcA (M01036)
* UDP-GlcA/GalA biosynthesis, UDP-Glc => UDP-GlcA => UDP-GalA (M00999)
* UDP-ManNAc3NAcA biosynthesis, UDP-GlcNAc => UDP-ManNAc3NAcA (M01035)
* Dimethylsulfoniopropionate (DMSP) degradation, cleavage pathway, DMSP => acetyl-CoA (M00991)
* Petrobactin biosynthesis, spermidine => petrobactin (M01060)
* CMP-Leg5Ac7Ac biosynthesis, UDP-BacNAc4NAc => CMP-Leg5Ac7Ac (M01011)
* UDP-MurNAc biosynthesis, anhMurNAc => UDP-MurNAc (M00996)
* Methylcitrate cycle (M00982)

Related pathways
* Glycolysis / Gluconeogenesis; Citrate cycle (TCA cycle); Pentose phosphate pathway; Pentose and glucuronate interconversions; Fructose and mannose metabolism; Galactose metabolism; Ascorbate and aldarate metabolism; Fatty acid biosynthesis; Fatty acid degradation; Ubiquinone and other terpenoid-quinone biosynthesis; Oxidative phosphorylation; Arginine biosynthesis; Purine metabolism; Pyrimidine metabolism; Alanine, aspartate and glutamate metabolism; Glycine, serine and threonine metabolism; Monobactam biosynthesis; Cysteine and methionine metabolism; Valine, leucine and isoleucine degradation; Valine, leucine and isoleucine biosynthesis; Lysine biosynthesis; Lysine degradation; Arginine and proline metabolism; Carbapenem biosynthesis; Histidine metabolism; Tyrosine metabolism; Phenylalanine metabolism; Chlorocyclohexane and chlorobenzene degradation; Benzoate degradation; Tryptophan metabolism; Phenylalanine, tyrosine and tryptophan biosynthesis; Novobiocin biosynthesis; beta-Alanine metabolism; Taurine and hypotaurine metabolism; Phosphonate and phosphinate metabolism; Selenocompound metabolism; Cyanoamino acid metabolism; D-Amino acid metabolism; Glutathione metabolism; Starch and sucrose metabolism; Amino sugar and nucleotide sugar metabolism; Streptomycin biosynthesis; Lipopolysaccharide biosynthesis; O-Antigen nucleotide sugar biosynthesis; O-Antigen repeat unit biosynthesis; Exopolysaccharide biosynthesis; Peptidoglycan biosynthesis; Teichoic acid biosynthesis; Glycerolipid metabolism; Inositol phosphate metabolism; Glycerophospholipid metabolism; Ether lipid metabolism; alpha-Linolenic acid metabolism; Sphingolipid metabolism; Pyruvate metabolism; Dioxin degradation; Xylene degradation; Toluene degradation; Chloroalkane and chloroalkene degradation; Naphthalene degradation; Aminobenzoate degradation; Glyoxylate and dicarboxylate metabolism; Propanoate metabolism; Styrene degradation; Butanoate metabolism; C5-Branched dibasic acid metabolism; One carbon pool by folate; Methane metabolism; Thiamine metabolism; Riboflavin metabolism; Vitamin B6 metabolism; Nicotinate and nicotinamide metabolism; Pantothenate and CoA biosynthesis; Biotin metabolism; Lipoic acid metabolism; Folate biosynthesis; Porphyrin metabolism; Terpenoid backbone biosynthesis; Limonene degradation; Pinene, camphor and geraniol degradation; Nitrogen metabolism; Sulfur metabolism; Caprolactam degradation; Biosynthesis of various plant secondary metabolites; Biosynthesis of unsaturated fatty acids; Biosynthesis of siderophore group nonribosomal peptides
